Biosynthesis of secondary metabolites - Comamonas aquatica (part 1 of 2)
KEGG pathway caqt01110
Organism: Comamonas aquatica (Prokaryotes > Bacteria > Betaproteobacteria > Comamonas)
Genes are placed on KEGG's reference pathway by orthology. The organism may not use every step.
Class: Pathway map

Heme biosynthesis, plants and bacteria, glutamate => heme (module M00121, complete in this genome)
(1) L-Glutamate <=> L-Glutamyl-tRNA(Glu). tRNA(Glu) + L-Glutamate + ATP <=> L-Glutamyl-tRNA(Glu) + Diphosphate + AMP (R05578, EC 6.1.1.17). Catalysed by glutamyl-tRNA synthetase: KAQ61_04900.
(2) L-Glutamyl-tRNA(Glu) <=> (S)-4-Amino-5-oxopentanoate. L-Glutamyl-tRNA(Glu) + NADPH + H+ <=> (S)-4-Amino-5-oxopentanoate + tRNA(Glu) + NADP+ (R04109, EC 1.2.1.70). Catalysed by glutamyl-tRNA reductase: KAQ61_00805.
(3) (S)-4-Amino-5-oxopentanoate <=> 5-Aminolevulinate. 5-Aminolevulinate <=> (S)-4-Amino-5-oxopentanoate (R02272, EC 5.4.3.8). Catalysed by glutamate-1-semialdehyde 2,1-aminomutase: hemL (KAQ61_13085).
(4) 5-Aminolevulinate <=> Porphobilinogen. 2 5-Aminolevulinate <=> Porphobilinogen + 2 H2O (R00036, EC 4.2.1.24). Catalysed by porphobilinogen synthase: hemB (KAQ61_17570).
(5) Porphobilinogen <=> Hydroxymethylbilane. 4 Porphobilinogen + H2O <=> Hydroxymethylbilane + 4 Ammonia (R00084, EC 2.5.1.61). Catalysed by hydroxymethylbilane synthase: hemC (KAQ61_11000).
(6) Hydroxymethylbilane <=> Uroporphyrinogen III. Hydroxymethylbilane <=> Uroporphyrinogen III + H2O (R03165, EC 4.2.1.75). Catalysed by uroporphyrinogen III methyltransferase / synthase: KAQ61_11010.
(7) Uroporphyrinogen III <=> Coproporphyrinogen III. Uroporphyrinogen III <=> Coproporphyrinogen III + 4 CO2 (R03197, EC 4.1.1.37). Catalysed by uroporphyrinogen decarboxylase: KAQ61_18055.
(8) Coproporphyrinogen III <=> Protoporphyrinogen IX. Coproporphyrinogen III + Oxygen <=> Protoporphyrinogen IX + 2 CO2 + 2 H2O (R03220, EC 1.3.3.3). Catalysed by coproporphyrinogen III oxidase: hemF (KAQ61_06345). Alternatively: Coproporphyrinogen III + 2 S-Adenosyl-L-methionine <=> Protoporphyrinogen IX + 2 CO2 + 2 L-Methionine + 2 5'-Deoxyadenosine (R06895, EC 1.3.98.3). Catalysed by oxygen-independent coproporphyrinogen III oxidase: hemN (KAQ61_04235).
(9) Protoporphyrinogen IX => Protoporphyrin. Protoporphyrinogen IX + 3 Acceptor <=> Protoporphyrin + 3 Reduced acceptor (R12605, EC 1.3.99.-). Catalysed by protoporphyrinogen IX oxidase: KAQ61_17575.
(10) Protoporphyrin <=> Heme. Protoporphyrin + Fe2+ <=> Heme + 2 H+ (R00310, EC 4.98.1.1). Catalysed by protoporphyrin/coproporphyrin ferrochelatase: KAQ61_10055.

Riboflavin biosynthesis, plants and bacteria, GTP => riboflavin/FMN/FAD (module M00125, complete in this genome)
(1) GTP <=> 2,5-Diamino-6-(5-phospho-D-ribosylamino)pyrimidin-4(3H)-one. GTP + 4 H2O <=> Formate + 2,5-Diamino-6-(5-phospho-D-ribosylamino)pyrimidin-4(3H)-one + 2 Orthophosphate (R00425, EC 3.5.4.25). Catalysed by 3,4-dihydroxy 2-butanone 4-phosphate synthase / GTP cyclohydrolase II: KAQ61_03715.
(2) 2,5-Diamino-6-(5-phospho-D-ribosylamino)pyrimidin-4(3H)-one <=> 5-Amino-6-(5'-phosphoribosylamino)uracil. 2,5-Diamino-6-(5-phospho-D-ribosylamino)pyrimidin-4(3H)-one + H2O <=> 5-Amino-6-(5'-phosphoribosylamino)uracil + Ammonia (R03459, EC 3.5.4.26). Catalysed by diaminohydroxyphosphoribosylaminopyrimidine deaminase / 5-amino-6-(5-phosphoribosylamino)uracil reductase: ribD (KAQ61_02345).
(3) 5-Amino-6-(5'-phosphoribosylamino)uracil <=> 5-Amino-6-(5'-phospho-D-ribitylamino)uracil. 5-Amino-6-(5'-phospho-D-ribitylamino)uracil + NADP+ <=> 5-Amino-6-(5'-phosphoribosylamino)uracil + NADPH + H+ (R03458, EC 1.1.1.193). Catalysed by diaminohydroxyphosphoribosylaminopyrimidine deaminase / 5-amino-6-(5-phosphoribosylamino)uracil reductase: ribD.
(4) 5-Amino-6-(5'-phospho-D-ribitylamino)uracil <=> 5-Amino-6-(1-D-ribitylamino)uracil. 5-Amino-6-(5'-phospho-D-ribitylamino)uracil + H2O <=> 5-Amino-6-(1-D-ribitylamino)uracil + Orthophosphate (R07280, EC 3.1.3.104). Catalysed by FMN hydrolase / 5-amino-6-(5-phospho-D-ribitylamino)uracil phosphatase: KAQ61_10050.
(5) New starting compound: D-Ribulose 5-phosphate <=> L-3,4-Dihydroxybutan-2-one 4-phosphate. D-Ribulose 5-phosphate <=> L-3,4-Dihydroxybutan-2-one 4-phosphate + Formate (R07281, EC 4.1.99.12). Catalysed by 3,4-dihydroxy 2-butanone 4-phosphate synthase / GTP cyclohydrolase II: KAQ61_03715.
(6) 5-Amino-6-(1-D-ribitylamino)uracil + L-3,4-Dihydroxybutan-2-one 4-phosphate <=> 6,7-Dimethyl-8-(D-ribityl)lumazine. 5-Amino-6-(1-D-ribitylamino)uracil + L-3,4-Dihydroxybutan-2-one 4-phosphate <=> 6,7-Dimethyl-8-(D-ribityl)lumazine + 2 H2O + Orthophosphate (R04457, EC 2.5.1.78). Catalysed by 6,7-dimethyl-8-ribityllumazine synthase: KAQ61_01405, KAQ61_03710.
(7) 6,7-Dimethyl-8-(D-ribityl)lumazine <=> Riboflavin. 2 6,7-Dimethyl-8-(D-ribityl)lumazine <=> Riboflavin + 5-Amino-6-(1-D-ribitylamino)uracil (R00066, EC 2.5.1.9). Catalysed by riboflavin synthase: KAQ61_14390.
(8) Riboflavin <=> FMN. ATP + Riboflavin <=> ADP + FMN (R00549, EC 2.7.1.26). Catalysed by riboflavin kinase / FMN adenylyltransferase: KAQ61_01335.
(9) FMN <=> FAD. ATP + FMN <=> Diphosphate + FAD (R00161, EC 2.7.7.2). Catalysed by riboflavin kinase / FMN adenylyltransferase: KAQ61_01335.

Histidine biosynthesis, PRPP => histidine (module M00026, complete in this genome)
(1) 5-Phospho-alpha-D-ribose 1-diphosphate <=> 1-(5-Phospho-D-ribosyl)-ATP. 1-(5-Phospho-D-ribosyl)-ATP + Diphosphate <=> ATP + 5-Phospho-alpha-D-ribose 1-diphosphate (R01071, EC 2.4.2.17). Catalysed by ATP phosphoribosyltransferase: KAQ61_00545; ATP phosphoribosyltransferase regulatory subunit: KAQ61_10605.
(2) 1-(5-Phospho-D-ribosyl)-ATP <=> Phosphoribosyl-AMP. 1-(5-Phospho-D-ribosyl)-ATP + H2O <=> Phosphoribosyl-AMP + Diphosphate (R04035, EC 3.6.1.31). Catalysed by phosphoribosyl-ATP pyrophosphohydrolase: KAQ61_00595.
(3) Phosphoribosyl-AMP <=> 5-(5-Phospho-D-ribosylaminoformimino)-1-(5-phosphoribosyl)-imidazole-4-carboxamide. Phosphoribosyl-AMP + H2O <=> 5-(5-Phospho-D-ribosylaminoformimino)-1-(5-phosphoribosyl)-imidazole-4-carboxamide (R04037, EC 3.5.4.19). Catalysed by phosphoribosyl-AMP cyclohydrolase: hisI (KAQ61_00590).
(4) 5-(5-Phospho-D-ribosylaminoformimino)-1-(5-phosphoribosyl)-imidazole-4-carboxamide <=> N-(5'-Phospho-D-1'-ribulosylformimino)-5-amino-1-(5''-phospho-D-ribosyl)-4-imidazolecarboxamide (R04640, EC 5.3.1.16). Catalysed by phosphoribosylformimino-5-aminoimidazole carboxamide ribotide isomerase: hisA (KAQ61_00575).
(5) N-(5'-Phospho-D-1'-ribulosylformimino)-5-amino-1-(5''-phospho-D-ribosyl)-4-imidazolecarboxamide <=> D-erythro-1-(Imidazol-4-yl)glycerol 3-phosphate. N-(5'-Phospho-D-1'-ribulosylformimino)-5-amino-1-(5''-phospho-D-ribosyl)-4-imidazolecarboxamide + L-Glutamine <=> D-erythro-1-(Imidazol-4-yl)glycerol 3-phosphate + 1-(5'-Phosphoribosyl)-5-amino-4-imidazolecarboxamide + L-Glutamate (R04558, EC 4.3.2.10). Catalysed by imidazole glycerol-phosphate synthase subunit HisF: hisF (KAQ61_00585); imidazole glycerol-phosphate synthase subunit HisH: hisH (KAQ61_00570).
(6) D-erythro-1-(Imidazol-4-yl)glycerol 3-phosphate <=> 3-(Imidazol-4-yl)-2-oxopropyl phosphate. D-erythro-1-(Imidazol-4-yl)glycerol 3-phosphate <=> 3-(Imidazol-4-yl)-2-oxopropyl phosphate + H2O (R03457, EC 4.2.1.19). Catalysed by imidazoleglycerol-phosphate dehydratase: hisB (KAQ61_00565).
(7) 3-(Imidazol-4-yl)-2-oxopropyl phosphate <=> L-Histidinol phosphate. L-Histidinol phosphate + 2-Oxoglutarate <=> 3-(Imidazol-4-yl)-2-oxopropyl phosphate + L-Glutamate (R03243, EC 2.6.1.9). Catalysed by histidinol-phosphate aminotransferase: KAQ61_00560, KAQ61_10220.
(8) L-Histidinol phosphate <=> L-Histidinol. Reaction R03013. No gene is listed for this step.
(9) L-Histidinol <=> L-Histidinal. L-Histidinol + NAD+ <=> L-Histidinal + NADH + H+ (R03012, EC 1.1.1.23). Catalysed by histidinol dehydrogenase: hisD (KAQ61_00550).
(10) L-Histidinal <=> L-Histidine. L-Histidinal + H2O + NAD+ <=> L-Histidine + NADH + H+ (R01163, EC 1.1.1.23). Catalysed by histidinol dehydrogenase: hisD.

Shikimate pathway, phosphoenolpyruvate + erythrose-4P => chorismate (module M00022, complete in this genome)
(1) Phosphoenolpyruvate + D-Erythrose 4-phosphate <=> 2-Dehydro-3-deoxy-D-arabino-heptonate 7-phosphate. Phosphoenolpyruvate + D-Erythrose 4-phosphate + H2O <=> 2-Dehydro-3-deoxy-D-arabino-heptonate 7-phosphate + Orthophosphate (R01826, EC 2.5.1.54). Catalysed by 3-deoxy-7-phosphoheptulonate synthase: KAQ61_01810, KAQ61_15605.
(2) 2-Dehydro-3-deoxy-D-arabino-heptonate 7-phosphate <=> 3-Dehydroquinate. 2-Dehydro-3-deoxy-D-arabino-heptonate 7-phosphate <=> 3-Dehydroquinate + Orthophosphate (R03083, EC 4.2.3.4). Catalysed by 3-dehydroquinate synthase: aroB (KAQ61_00375).
(3) 3-Dehydroquinate <=> 3-Dehydroshikimate. 3-Dehydroquinate <=> 3-Dehydroshikimate + H2O (R03084, EC 4.2.1.10). Catalysed by 3-dehydroquinate dehydratase II: aroQ (KAQ61_10505).
(4) 3-Dehydroshikimate <=> Shikimate. Shikimate + NADP+ <=> 3-Dehydroshikimate + NADPH + H+ (R02413, EC 1.1.1.25). Catalysed by shikimate dehydrogenase: aroE (KAQ61_01775).
(5) Shikimate <=> Shikimate 3-phosphate. ATP + Shikimate <=> ADP + Shikimate 3-phosphate (R02412, EC 2.7.1.71). Catalysed by shikimate kinase: KAQ61_00370.
(6) Shikimate 3-phosphate <=> 5-O-(1-Carboxyvinyl)-3-phosphoshikimate. Phosphoenolpyruvate + Shikimate 3-phosphate <=> Orthophosphate + 5-O-(1-Carboxyvinyl)-3-phosphoshikimate (R03460, EC 2.5.1.19). Catalysed by 3-phosphoshikimate 1-carboxyvinyltransferase: KAQ61_05165.
(7) 5-O-(1-Carboxyvinyl)-3-phosphoshikimate <=> Chorismate. 5-O-(1-Carboxyvinyl)-3-phosphoshikimate <=> Chorismate + Orthophosphate (R01714, EC 4.2.3.5). Catalysed by chorismate synthase: aroC (KAQ61_03870).

Tryptophan biosynthesis, chorismate => tryptophan (module M00023, complete in this genome)
(1) Chorismate <=> Anthranilate. Chorismate + Ammonia <=> Anthranilate + Pyruvate + H2O (R00985, EC 4.1.3.27). Catalysed by anthranilate synthase component I: KAQ61_15255; anthranilate synthase component II: KAQ61_15245. Alternatively: Chorismate + L-Glutamine <=> Anthranilate + Pyruvate + L-Glutamate (R00986, EC 4.1.3.27). Catalysed by anthranilate synthase component I: KAQ61_15255; anthranilate synthase component II: KAQ61_15245.
(2) Anthranilate <=> N-(5-Phospho-D-ribosyl)anthranilate. N-(5-Phospho-D-ribosyl)anthranilate + Diphosphate <=> Anthranilate + 5-Phospho-alpha-D-ribose 1-diphosphate (R01073, EC 2.4.2.18). Catalysed by anthranilate phosphoribosyltransferase: trpD (KAQ61_15240).
(3) N-(5-Phospho-D-ribosyl)anthranilate <=> 1-(2-Carboxyphenylamino)-1-deoxy-D-ribulose 5-phosphate (R03509, EC 5.3.1.24). Catalysed by phosphoribosylanthranilate isomerase: KAQ61_02105.
(4) 1-(2-Carboxyphenylamino)-1-deoxy-D-ribulose 5-phosphate <=> Indoleglycerol phosphate. 1-(2-Carboxyphenylamino)-1-deoxy-D-ribulose 5-phosphate <=> Indoleglycerol phosphate + CO2 + H2O (R03508, EC 4.1.1.48). Catalysed by indole-3-glycerol phosphate synthase: trpC (KAQ61_15230).
(5) Indoleglycerol phosphate <=> L-Tryptophan. L-Serine + Indoleglycerol phosphate <=> L-Tryptophan + D-Glyceraldehyde 3-phosphate + H2O (R02722, EC 4.2.1.20). Catalysed by tryptophan synthase alpha chain: trpA (KAQ61_02095); tryptophan synthase beta chain: trpB (KAQ61_02100).

Glyoxylate cycle (module M00012, complete in this genome)
(1) Acetyl-CoA + Oxaloacetate <=> Citrate. Citrate + CoA <=> Acetyl-CoA + H2O + Oxaloacetate (R00351, EC 2.3.3.1). Catalysed by citrate synthase: KAQ61_03575.
(2) Citrate <=> cis-Aconitate. Citrate <=> cis-Aconitate + H2O (R01325, EC 4.2.1.3). Catalysed by aconitate hydratase 2 / 2-methylisocitrate dehydratase: acnB (KAQ61_03630).
(3) cis-Aconitate <=> Isocitrate. Isocitrate <=> cis-Aconitate + H2O (R01900, EC 4.2.1.3). Catalysed by aconitate hydratase 2 / 2-methylisocitrate dehydratase: acnB.
(4) Isocitrate <=> Glyoxylate. Isocitrate <=> Succinate + Glyoxylate (R00479, EC 4.1.3.1). Catalysed by isocitrate/methylisocitrate lyase: aceA (KAQ61_07905).
(5) Acetyl-CoA + Glyoxylate <=> (S)-Malate. (S)-Malate + CoA <=> Acetyl-CoA + H2O + Glyoxylate (R00472, EC 2.3.3.9). Catalysed by malate synthase: KAQ61_15665.
(6) (S)-Malate <=> Oxaloacetate. (S)-Malate + NAD+ <=> Oxaloacetate + NADH + H+ (R00342, EC 1.1.1.37). Catalysed by malate dehydrogenase: KAQ61_03610.

Threonine biosynthesis, aspartate => homoserine => threonine (module M00018, complete in this genome)
(1) L-Aspartate <=> 4-Phospho-L-aspartate. ATP + L-Aspartate <=> ADP + 4-Phospho-L-aspartate (R00480, EC 2.7.2.4). Catalysed by aspartate kinase: KAQ61_10430.
(2) 4-Phospho-L-aspartate <=> L-Aspartate 4-semialdehyde. L-Aspartate 4-semialdehyde + Orthophosphate + NADP+ <=> 4-Phospho-L-aspartate + NADPH + H+ (R02291, EC 1.2.1.11). Catalysed by aspartate-semialdehyde dehydrogenase: asd (KAQ61_02120).
(3) L-Aspartate 4-semialdehyde <=> L-Homoserine. L-Homoserine + NAD+ <=> L-Aspartate 4-semialdehyde + NADH + H+ (R01773, EC 1.1.1.3). Catalysed by homoserine dehydrogenase: KAQ61_02225. Alternatively: L-Homoserine + NADP+ <=> L-Aspartate 4-semialdehyde + NADPH + H+ (R01775, EC 1.1.1.3). Catalysed by homoserine dehydrogenase: KAQ61_02225.
(4) L-Homoserine <=> O-Phospho-L-homoserine. ATP + L-Homoserine <=> ADP + O-Phospho-L-homoserine (R01771, EC 2.7.1.39). Catalysed by homoserine kinase type II: KAQ61_13360.
(5) O-Phospho-L-homoserine <=> L-Threonine. O-Phospho-L-homoserine + H2O <=> L-Threonine + Orthophosphate (R01466, EC 4.2.3.1). Catalysed by threonine synthase: KAQ61_02230.

Leucine biosynthesis, 2-oxoisovalerate => 2-oxoisocaproate (module M00432, complete in this genome)
(1) 3-Methyl-2-oxobutanoic acid + Acetyl-CoA <=> alpha-Isopropylmalate. alpha-Isopropylmalate + CoA <=> Acetyl-CoA + 3-Methyl-2-oxobutanoic acid + H2O (R01213, EC 2.3.3.13). Catalysed by 2-isopropylmalate synthase: leuA (KAQ61_04345).
(2) alpha-Isopropylmalate <=> (2R,3S)-3-Isopropylmalate. alpha-Isopropylmalate <=> 2-Isopropylmaleate + H2O (R03968, EC 4.2.1.33). Catalysed by 3-isopropylmalate/(R)-2-methylmalate dehydratase large subunit: leuC (KAQ61_02140); 3-isopropylmalate/(R)-2-methylmalate dehydratase small subunit: leuD (KAQ61_02130). Then: (2R,3S)-3-Isopropylmalate <=> 2-Isopropylmaleate + H2O (R04001, EC 4.2.1.33). Catalysed by 3-isopropylmalate/(R)-2-methylmalate dehydratase large subunit: leuC; 3-isopropylmalate/(R)-2-methylmalate dehydratase small subunit: leuD.
(3) (2R,3S)-3-Isopropylmalate => 4-Methyl-2-oxopentanoate. (2R,3S)-3-Isopropylmalate + NAD+ <=> (2S)-2-Isopropyl-3-oxosuccinate + NADH + H+ (R04426, EC 1.1.1.85). Catalysed by 3-isopropylmalate dehydrogenase: leuB (KAQ61_02125). Then: 4-Methyl-2-oxopentanoate + CO2 <=> (2S)-2-Isopropyl-3-oxosuccinate (R01652). Non-enzymatic.

dTDP-L-Rha biosynthesis, Glc-1P => dTDP-L-Rha (module M00793, complete in this genome)
(1) D-Glucose 1-phosphate <=> dTDP-glucose. dTTP + D-Glucose 1-phosphate <=> Diphosphate + dTDP-glucose (R02328, EC 2.7.7.24). Catalysed by glucose-1-phosphate thymidylyltransferase: rfbA (KAQ61_13705).
(2) dTDP-glucose <=> dTDP-4-oxo-6-deoxy-D-glucose. dTDP-glucose <=> dTDP-4-oxo-6-deoxy-D-glucose + H2O (R06513, EC 4.2.1.46). Catalysed by dTDP-glucose 4,6-dehydratase: rfbB (KAQ61_13715).
(3) dTDP-4-oxo-6-deoxy-D-glucose <=> dTDP-4-dehydro-beta-L-rhamnose (R06514, EC 5.1.3.13). Catalysed by dTDP-4-dehydrorhamnose 3,5-epimerase: rfbC (KAQ61_13700).
(4) dTDP-4-dehydro-beta-L-rhamnose <=> dTDP-L-rhamnose. dTDP-L-rhamnose + NADP+ <=> dTDP-4-dehydro-beta-L-rhamnose + NADPH + H+ (R02777, EC 1.1.1.133). Catalysed by dTDP-4-dehydrorhamnose reductase: rfbD (KAQ61_13710).

Phenylalanine biosynthesis, chorismate => phenylpyruvate => phenylalanine (module M00024, complete in this genome)
(1) Chorismate <=> Prephenate (R01715, EC 5.4.99.5). Catalysed by chorismate mutase / prephenate dehydratase: pheA (KAQ61_05175).
(2) Prephenate <=> Phenylpyruvate. Prephenate <=> Phenylpyruvate + H2O + CO2 (R01373, EC 4.2.1.51). Catalysed by chorismate mutase / prephenate dehydratase: pheA.
(3) Phenylpyruvate <=> L-Phenylalanine. L-Phenylalanine + 2-Oxoglutarate <=> Phenylpyruvate + L-Glutamate (R00694, EC 2.6.1.57, 2.6.1.9). Catalysed by histidinol-phosphate aminotransferase: KAQ61_00560, KAQ61_10220; aromatic-amino-acid transaminase: KAQ61_06145.

Cysteine biosynthesis, serine => cysteine (module M00021, complete in this genome)
(1) L-Serine <=> O-Acetyl-L-serine. L-Serine + Acetyl-CoA <=> O-Acetyl-L-serine + CoA (R00586, EC 2.3.1.30). Catalysed by serine O-acetyltransferase: KAQ61_02055, cysE (KAQ61_03555).
(2) O-Acetyl-L-serine + Hydrogen sulfide <=> L-Cysteine. O-Acetyl-L-serine + Hydrogen sulfide <=> L-Cysteine + Acetate (R00897, EC 2.5.1.47). Catalysed by cysteine synthase: cysK (KAQ61_01585).

Valine/isoleucine biosynthesis, pyruvate => valine / 2-oxobutanoate => isoleucine (module M00019, partly present)
(1) Pyruvate <=> (S)-2-Acetolactate. (S)-2-Acetolactate + CO2 <=> 2 Pyruvate (R00226, EC 2.2.1.6). Catalysed by acetolactate synthase I/II/III large subunit: KAQ61_04325, KAQ61_08325; acetolactate synthase I/III small subunit: ilvN (KAQ61_04330).
(2) (S)-2-Acetolactate <=> 3-Hydroxy-3-methyl-2-oxobutanoic acid (R05071, EC 1.1.1.86). Catalysed by ketol-acid reductoisomerase: ilvC (KAQ61_04335).
(3) 3-Hydroxy-3-methyl-2-oxobutanoic acid <=> (R)-2,3-Dihydroxy-3-methylbutanoate. (R)-2,3-Dihydroxy-3-methylbutanoate + NADP+ <=> 3-Hydroxy-3-methyl-2-oxobutanoic acid + NADPH + H+ (R04440, EC 1.1.1.86). Catalysed by ketol-acid reductoisomerase: ilvC.
* Alternative to steps 2-3: (S)-2-Acetolactate => (R)-2,3-Dihydroxy-3-methylbutanoate. (R)-2,3-Dihydroxy-3-methylbutanoate + NADP+ <=> (S)-2-Acetolactate + NADPH + H+ (R04439, EC 1.1.1.86). Catalysed by ketol-acid reductoisomerase: ilvC.
(4) (R)-2,3-Dihydroxy-3-methylbutanoate <=> 3-Methyl-2-oxobutanoic acid. (R)-2,3-Dihydroxy-3-methylbutanoate <=> 3-Methyl-2-oxobutanoic acid + H2O (R04441, EC 4.2.1.9). Catalysed by dihydroxy-acid dehydratase: ilvD (KAQ61_04145).
(5) 3-Methyl-2-oxobutanoic acid <=> L-Valine. Reaction R01214. No gene is listed for this step.
(6) New starting compound: 2-Oxobutanoate <=> (S)-2-Aceto-2-hydroxybutanoate. Pyruvate + 2-Oxobutanoate <=> (S)-2-Aceto-2-hydroxybutanoate + CO2 (R08648, EC 2.2.1.6). Catalysed by acetolactate synthase I/II/III large subunit: KAQ61_04325, KAQ61_08325; acetolactate synthase I/III small subunit: ilvN.
(7) (S)-2-Aceto-2-hydroxybutanoate <=> (R)-3-Hydroxy-3-methyl-2-oxopentanoate (R05069, EC 1.1.1.86). Catalysed by ketol-acid reductoisomerase: ilvC.
(8) (R)-3-Hydroxy-3-methyl-2-oxopentanoate <=> (R)-2,3-Dihydroxy-3-methylpentanoate. (R)-2,3-Dihydroxy-3-methylpentanoate + NADP+ <=> (R)-3-Hydroxy-3-methyl-2-oxopentanoate + NADPH + H+ (R05068, EC 1.1.1.86). Catalysed by ketol-acid reductoisomerase: ilvC.
(9) (R)-2,3-Dihydroxy-3-methylpentanoate <=> (S)-3-Methyl-2-oxopentanoic acid. (R)-2,3-Dihydroxy-3-methylpentanoate <=> (S)-3-Methyl-2-oxopentanoic acid + H2O (R05070, EC 4.2.1.9). Catalysed by dihydroxy-acid dehydratase: ilvD.
(10) (S)-3-Methyl-2-oxopentanoic acid <=> L-Isoleucine. Reaction R02199. No gene is listed for this step.

C5 isoprenoid biosynthesis, non-mevalonate pathway (module M00096, partly present)
(1) D-Glyceraldehyde 3-phosphate + Pyruvate <=> 1-Deoxy-D-xylulose 5-phosphate. Pyruvate + D-Glyceraldehyde 3-phosphate <=> 1-Deoxy-D-xylulose 5-phosphate + CO2 (R05636, EC 2.2.1.7). Catalysed by 1-deoxy-D-xylulose-5-phosphate synthase: dxs (KAQ61_03120).
(2) 1-Deoxy-D-xylulose 5-phosphate <=> 2-C-Methyl-D-erythritol 4-phosphate. 2-C-Methyl-D-erythritol 4-phosphate + NADP+ <=> 1-Deoxy-D-xylulose 5-phosphate + NADPH + H+ (R05688, EC 1.1.1.267). Catalysed by 1-deoxy-D-xylulose-5-phosphate reductoisomerase: KAQ61_03965.
(3) 2-C-Methyl-D-erythritol 4-phosphate <=> 4-(Cytidine 5'-diphospho)-2-C-methyl-D-erythritol. 2-C-Methyl-D-erythritol 4-phosphate + CTP <=> 4-(Cytidine 5'-diphospho)-2-C-methyl-D-erythritol + Diphosphate (R05633, EC 2.7.7.60). Catalysed by 2-C-methyl-D-erythritol 4-phosphate cytidylyltransferase: KAQ61_04625.
(4) 4-(Cytidine 5'-diphospho)-2-C-methyl-D-erythritol <=> 2-Phospho-4-(cytidine 5'-diphospho)-2-C-methyl-D-erythritol. 4-(Cytidine 5'-diphospho)-2-C-methyl-D-erythritol + ATP <=> 2-Phospho-4-(cytidine 5'-diphospho)-2-C-methyl-D-erythritol + ADP (R05634, EC 2.7.1.148). Catalysed by 4-diphosphocytidyl-2-C-methyl-D-erythritol kinase: ispE (KAQ61_00995).
(5) 2-Phospho-4-(cytidine 5'-diphospho)-2-C-methyl-D-erythritol <=> 2-C-Methyl-D-erythritol 2,4-cyclodiphosphate. 2-Phospho-4-(cytidine 5'-diphospho)-2-C-methyl-D-erythritol <=> 2-C-Methyl-D-erythritol 2,4-cyclodiphosphate + CMP (R05637, EC 4.6.1.12). Catalysed by 2-C-methyl-D-erythritol 2,4-cyclodiphosphate synthase: KAQ61_04630.
(6) 2-C-Methyl-D-erythritol 2,4-cyclodiphosphate <=> 1-Hydroxy-2-methyl-2-butenyl 4-diphosphate. 2-C-Methyl-D-erythritol 2,4-cyclodiphosphate + 2 Reduced ferredoxin <=> 1-Hydroxy-2-methyl-2-butenyl 4-diphosphate + H2O + 2 Oxidized ferredoxin (R08689, EC 1.17.7.1). Catalysed by (E)-4-hydroxy-3-methylbut-2-enyl-diphosphate synthase: ispG (KAQ61_10655). Alternatively: 1-Hydroxy-2-methyl-2-butenyl 4-diphosphate + H2O + Oxidized flavodoxin <=> 2-C-Methyl-D-erythritol 2,4-cyclodiphosphate + Reduced flavodoxin (R10859, EC 1.17.7.3). Catalysed by (E)-4-hydroxy-3-methylbut-2-enyl-diphosphate synthase: ispG.
(7) 1-Hydroxy-2-methyl-2-butenyl 4-diphosphate <=> Isopentenyl diphosphate. 1-Hydroxy-2-methyl-2-butenyl 4-diphosphate + 2 Reduced ferredoxin + 2 H+ <=> Isopentenyl diphosphate + 2 Oxidized ferredoxin + H2O (R05884, EC 1.17.7.4). Catalysed by 4-hydroxy-3-methylbut-2-en-1-yl diphosphate reductase: ispH (KAQ61_12065).
(8) Isopentenyl diphosphate <=> Dimethylallyl diphosphate. Reaction R01123. No gene is listed for this step.

Lysine biosynthesis, DAP aminotransferase pathway, aspartate => lysine (module M00527, partly present)
(1) L-Aspartate <=> 4-Phospho-L-aspartate. Reaction R00480 (KAQ61_10430), as in step 1 of module M00018.
(2) 4-Phospho-L-aspartate <=> L-Aspartate 4-semialdehyde. Reaction R02291 (asd), as in step 2 of module M00018.
(3) L-Aspartate 4-semialdehyde <=> (2S,4S)-4-Hydroxy-2,3,4,5-tetrahydrodipicolinate. L-Aspartate 4-semialdehyde + Pyruvate <=> (2S,4S)-4-Hydroxy-2,3,4,5-tetrahydrodipicolinate + H2O (R10147, EC 4.3.3.7). Catalysed by 4-hydroxy-tetrahydrodipicolinate synthase: KAQ61_02830, KAQ61_08400.
(4) (2S,4S)-4-Hydroxy-2,3,4,5-tetrahydrodipicolinate <=> 2,3,4,5-Tetrahydrodipicolinate. 2,3,4,5-Tetrahydrodipicolinate + NAD+ + H2O <=> (2S,4S)-4-Hydroxy-2,3,4,5-tetrahydrodipicolinate + NADH + H+ (R04198, EC 1.17.1.8). Catalysed by 4-hydroxy-tetrahydrodipicolinate reductase: dapB (KAQ61_15875). Alternatively: 2,3,4,5-Tetrahydrodipicolinate + NADP+ + H2O <=> (2S,4S)-4-Hydroxy-2,3,4,5-tetrahydrodipicolinate + NADPH + H+ (R04199, EC 1.17.1.8). Catalysed by 4-hydroxy-tetrahydrodipicolinate reductase: dapB.
(5) 2,3,4,5-Tetrahydrodipicolinate <=> LL-2,6-Diaminoheptanedioate. Reaction R07613. No gene is listed for this step.
(6) LL-2,6-Diaminoheptanedioate <=> meso-2,6-Diaminoheptanedioate (R02735, EC 5.1.1.7). Catalysed by diaminopimelate epimerase: dapF (KAQ61_01620).
(7) meso-2,6-Diaminoheptanedioate <=> L-Lysine. meso-2,6-Diaminoheptanedioate <=> L-Lysine + CO2 (R00451, EC 4.1.1.20). Catalysed by diaminopimelate decarboxylase: lysA (KAQ61_12350).

Ornithine-ammonia cycle (module M00978, partly present)
(1) Ammonia <=> L-Glutamine. ATP + L-Glutamate + Ammonia <=> ADP + Orthophosphate + L-Glutamine (R00253, EC 6.3.1.2). Catalysed by glutamine synthetase: glnA (KAQ61_10585).
(2) L-Glutamine <=> Carbamoyl phosphate. 2 ATP + L-Glutamine + HCO3- + H2O <=> 2 ADP + Orthophosphate + L-Glutamate + Carbamoyl phosphate (R00575, EC 6.3.5.5). Catalysed by carbamoyl-phosphate synthase large subunit: carB (KAQ61_04020); carbamoyl-phosphate synthase small subunit: carA (KAQ61_04015).
(3) Carbamoyl phosphate <=> L-Citrulline. Carbamoyl phosphate + L-Ornithine <=> Orthophosphate + L-Citrulline (R01398, EC 2.1.3.3). Catalysed by ornithine carbamoyltransferase: argF (KAQ61_11250).
(4) L-Citrulline <=> N-(L-Arginino)succinate. ATP + L-Citrulline + L-Aspartate <=> AMP + Diphosphate + N-(L-Arginino)succinate (R01954, EC 6.3.4.5). Catalysed by argininosuccinate synthase: argG (KAQ61_04855).
(5) N-(L-Arginino)succinate <=> L-Arginine. N-(L-Arginino)succinate <=> Fumarate + L-Arginine (R01086, EC 4.3.2.1). Catalysed by argininosuccinate lyase: argH (KAQ61_13320).
(6) L-Arginine <=> CO2 + Ammonia. Reaction R13308. No gene is listed for this step.

Pantothenate biosynthesis, valine/L-aspartate => pantothenate (module M00119, partly present)
(1) L-Valine <=> 3-Methyl-2-oxobutanoic acid. Reaction R01214. No gene is listed for this step.
(2) 3-Methyl-2-oxobutanoic acid <=> 2-Dehydropantoate. 5,10-Methylenetetrahydrofolate + 3-Methyl-2-oxobutanoic acid + H2O <=> Tetrahydrofolate + 2-Dehydropantoate (R01226, EC 2.1.2.11). Catalysed by 3-methyl-2-oxobutanoate hydroxymethyltransferase: panB (KAQ61_09380).
(3) 2-Dehydropantoate <=> (R)-Pantoate. Reaction R02472. No gene is listed for this step.
(4) New starting compound: L-Aspartate <=> beta-Alanine. L-Aspartate <=> beta-Alanine + CO2 (R00489, EC 4.1.1.11). Catalysed by aspartate 1-decarboxylase: KAQ61_09385.
(5) (R)-Pantoate + beta-Alanine <=> Pantothenate. ATP + (R)-Pantoate + beta-Alanine <=> AMP + Diphosphate + Pantothenate (R02473, EC 6.3.2.1). Catalysed by pantoate--beta-alanine ligase: KAQ61_09375.

C10-C20 isoprenoid biosynthesis, bacteria (module M00364, partly present)
(1) Dimethylallyl diphosphate + Isopentenyl diphosphate <=> Geranyl diphosphate. Dimethylallyl diphosphate + Isopentenyl diphosphate <=> Diphosphate + Geranyl diphosphate (R01658, EC 2.5.1.1). Catalysed by farnesyl diphosphate synthase: KAQ61_03115.
(2) Geranyl diphosphate + Isopentenyl diphosphate <=> trans,trans-Farnesyl diphosphate. Geranyl diphosphate + Isopentenyl diphosphate <=> Diphosphate + trans,trans-Farnesyl diphosphate (R02003, EC 2.5.1.10). Catalysed by farnesyl diphosphate synthase: KAQ61_03115.
(3) trans,trans-Farnesyl diphosphate + Isopentenyl diphosphate <=> Geranylgeranyl diphosphate. Reaction R02061. No gene is listed for this step.

Further reactions
* 3-Oxo-OPC8-CoA <=> OPC6-CoA. OPC6-CoA + Acetyl-CoA <=> CoA + 3-Oxo-OPC8-CoA (R07891, EC 2.3.1.16). Catalysed by acetyl-CoA acyltransferase: KAQ61_13590.
* 3-Oxo-OPC6-CoA <=> OPC4-CoA. OPC4-CoA + Acetyl-CoA <=> CoA + 3-Oxo-OPC6-CoA (R07895, EC 2.3.1.16). Catalysed by acetyl-CoA acyltransferase: KAQ61_13590.
* 3-Oxo-OPC4-CoA <=> (+)-7-Isojasmonic acid CoA. (+)-7-Isojasmonic acid CoA + Acetyl-CoA <=> CoA + 3-Oxo-OPC4-CoA (R07899, EC 2.3.1.16). Catalysed by acetyl-CoA acyltransferase: KAQ61_13590.
* Geranylgeranyl diphosphate <=> Prephytoene diphosphate. 2 Geranylgeranyl diphosphate <=> Diphosphate + Prephytoene diphosphate (R02065, EC 2.5.1.32). Catalysed by 15-cis-phytoene synthase: hpnD (KAQ61_10030).
* Prephytoene diphosphate <=> 15-cis-Phytoene. Prephytoene diphosphate <=> Diphosphate + 15-cis-Phytoene (R04218, EC 2.5.1.32). Catalysed by 15-cis-phytoene synthase: hpnD.
* Acetyl-CoA <=> Acetoacetyl-CoA. 2 Acetyl-CoA <=> CoA + Acetoacetyl-CoA (R00238, EC 2.3.1.16, 2.3.1.9). Catalysed by acetyl-CoA C-acetyltransferase: KAQ61_00295, KAQ61_06710, KAQ61_09595, KAQ61_13455, KAQ61_16730; acetyl-CoA acyltransferase: KAQ61_13590.
* 1,4-Dihydroxy-2-naphthoyl-CoA <=> 1,4-Dihydroxy-2-naphthoate. 1,4-Dihydroxy-2-naphthoyl-CoA + H2O <=> 1,4-Dihydroxy-2-naphthoate + CoA (R07262, EC 3.1.2.28). Catalysed by 1,4-dihydroxy-2-naphthoyl-CoA hydrolase: KAQ61_16820.
* 2-Phosphoglycolate <=> Glycolate. 2-Phosphoglycolate + H2O <=> Glycolate + Orthophosphate (R01334, EC 3.1.3.18). Catalysed by phosphoglycolate phosphatase: KAQ61_01890, KAQ61_04495, gph (KAQ61_15275).
* Glycolate + Oxygen <=> Glyoxylate + Hydrogen peroxide (R00475, EC 1.1.3.15). Catalysed by glycolate dehydrogenase FAD-linked subunit: KAQ61_14915; glycolate dehydrogenase FAD-binding subunit: glcE (KAQ61_17310); glycolate dehydrogenase iron-sulfur subunit: glcF (KAQ61_17315).
* Glyoxylate + L-Glutamate <=> 2-Oxoglutarate + Glycine. Glycine + 2-Oxoglutarate <=> Glyoxylate + L-Glutamate (R00372, EC 2.6.1.-). Catalysed by 2-aminoadipate transaminase: KAQ61_10165, KAQ61_18150.
* Glycine <=> L-Serine. 5,10-Methylenetetrahydrofolate + Glycine + H2O <=> Tetrahydrofolate + L-Serine (R00945, EC 2.1.2.1). Catalysed by glycine hydroxymethyltransferase: KAQ61_03880.
* Hydroxypyruvate <=> D-Glycerate. D-Glycerate + NAD+ <=> Hydroxypyruvate + NADH + H+ (R01388, EC 1.1.1.81). Catalysed by glyoxylate/hydroxypyruvate/2-ketogluconate reductase: KAQ61_05000; glyoxylate/hydroxypyruvate reductase: KAQ61_00035.
* Hydroxypyruvate <=> D-Glycerate. D-Glycerate + NADP+ <=> Hydroxypyruvate + NADPH + H+ (R01392, EC 1.1.1.79, 1.1.1.81). Catalysed by glyoxylate/hydroxypyruvate/2-ketogluconate reductase: KAQ61_05000; glyoxylate/hydroxypyruvate reductase: KAQ61_00035.
* Glycine <=> Ammonia. Glycine + Tetrahydrofolate + NAD+ <=> 5,10-Methylenetetrahydrofolate + Ammonia + CO2 + NADH + H+ (R01221, EC 1.4.1.27). Catalysed by glycine cleavage system P protein (glycine dehydrogenase): gcvP (KAQ61_05650); dihydrolipoyl dehydrogenase: lpdA (KAQ61_07575), lpdA (KAQ61_07675), KAQ61_13015; glycine cleavage system T protein (aminomethyltransferase): gcvT (KAQ61_05660); glycine cleavage system H protein: gcvH (KAQ61_05655).
* Demethylmenaquinol <=> Menaquinol. Demethylmenaquinol + S-Adenosyl-L-methionine <=> Menaquinol + S-Adenosyl-L-homocysteine (R09736, EC 2.1.1.163). Catalysed by demethylmenaquinone methyltransferase / 2-methoxy-6-polyprenyl-1,4-benzoquinol methylase: ubiE (KAQ61_00875).
* 4-Hydroxybenzoate + all-trans-Polyprenyl diphosphate <=> 4-Hydroxy-3-polyprenylbenzoate. all-trans-Polyprenyl diphosphate + 4-Hydroxybenzoate <=> 4-Hydroxy-3-polyprenylbenzoate + Diphosphate (R05000, EC 2.5.1.39). Catalysed by 4-hydroxybenzoate polyprenyltransferase: ubiA (KAQ61_15160).
* 2-Polyprenyl-6-hydroxyphenol <=> 2-Polyprenyl-6-methoxyphenol. 2-Polyprenyl-6-hydroxyphenol + S-Adenosyl-L-methionine <=> 2-Polyprenyl-6-methoxyphenol + S-Adenosyl-L-homocysteine (R08769, EC 2.1.1.222). Catalysed by 2-polyprenyl-6-hydroxyphenyl methylase / 3-demethylubiquinone-9 3-methyltransferase: ubiG (KAQ61_05195).
* 2-Methoxy-6-all-trans-polyprenyl-1,4-benzoquinol <=> 5-Methoxy-2-methyl-3-(all-trans-polyprenyl)benzene-1,4-diol. S-Adenosyl-L-methionine + 2-Methoxy-6-all-trans-polyprenyl-1,4-benzoquinol <=> S-Adenosyl-L-homocysteine + 5-Methoxy-2-methyl-3-(all-trans-polyprenyl)benzene-1,4-diol (R09737, EC 2.1.1.201). Catalysed by demethylmenaquinone methyltransferase / 2-methoxy-6-polyprenyl-1,4-benzoquinol methylase: ubiE.
* 3-Demethylubiquinol <=> Ubiquinol. S-Adenosyl-L-methionine + 3-Demethylubiquinol <=> S-Adenosyl-L-homocysteine + Ubiquinol (R12657, EC 2.1.1.64). Catalysed by 2-polyprenyl-6-hydroxyphenyl methylase / 3-demethylubiquinone-9 3-methyltransferase: ubiG.
* D-Fructose 6-phosphate <=> D-Mannose 6-phosphate. D-Mannose 6-phosphate <=> D-Fructose 6-phosphate (R00772, EC 5.3.1.8). Catalysed by mannose-1-phosphate guanylyltransferase / mannose-6-phosphate isomerase: KAQ61_06390.
* D-Mannose 6-phosphate <=> D-Mannose 1-phosphate (R01818, EC 5.4.2.8). Catalysed by phosphomannomutase: KAQ61_06430, KAQ61_07835.
* D-Mannose 1-phosphate <=> GDP-mannose. GTP + D-Mannose 1-phosphate <=> Diphosphate + GDP-mannose (R00885, EC 2.7.7.13). Catalysed by mannose-1-phosphate guanylyltransferase / mannose-6-phosphate isomerase: KAQ61_06390.
* Uroporphyrinogen III <=> Precorrin 2. 2 S-Adenosyl-L-methionine + Uroporphyrinogen III <=> 2 S-Adenosyl-L-homocysteine + Precorrin 2 (R03194, EC 2.1.1.107). Catalysed by uroporphyrin-III C-methyltransferase: cobA (KAQ61_03240), cobA (KAQ61_12315); uroporphyrinogen III methyltransferase / synthase: KAQ61_11010.
* Anthraniloyl-CoA <=> 2-Methylquinolin-4-ol. Anthraniloyl-CoA + 2 Malonyl-CoA <=> 2-Methylquinolin-4-ol + 3 CO2 + 3 CoA (R12049, EC 2.3.1.-). Catalysed by acyl carrier protein: acpP (KAQ61_01940).
* Indoleglycerol phosphate <=> Indole. Indoleglycerol phosphate <=> Indole + D-Glyceraldehyde 3-phosphate (R02340, EC 4.2.1.20). Catalysed by tryptophan synthase alpha chain: trpA; tryptophan synthase beta chain: trpB.
* L-Methionine <=> S-Adenosyl-L-methionine. Orthophosphate + Diphosphate + S-Adenosyl-L-methionine <=> ATP + L-Methionine + H2O (R00177, EC 2.5.1.6). Catalysed by S-adenosylmethionine synthetase: metK (KAQ61_14065).
* Prephenate <=> L-Arogenate. Oxaloacetate + L-Arogenate <=> L-Aspartate + Prephenate (R01731, EC 2.6.1.57). Catalysed by aromatic-amino-acid transaminase: KAQ61_06145.
* L-Arogenate <=> L-Phenylalanine. L-Arogenate <=> L-Phenylalanine + H2O + CO2 (R00691, EC 4.2.1.51). Catalysed by chorismate mutase / prephenate dehydratase: pheA.
* L-Glutamate + L-Cysteine => gamma-L-Glutamyl-L-cysteine. ATP + L-Glutamate + L-Cysteine <=> ADP + Orthophosphate + gamma-L-Glutamyl-L-cysteine (R00894, EC 6.3.2.2). Catalysed by glutamate---cysteine ligase: KAQ61_03730, gshA (KAQ61_15795).
* trans,trans-Farnesyl diphosphate <=> di-trans,poly-cis-Undecaprenyl diphosphate. trans,trans-Farnesyl diphosphate + 8 Isopentenyl diphosphate <=> di-trans,poly-cis-Undecaprenyl diphosphate + 8 Diphosphate (R06447, EC 2.5.1.31). Catalysed by undecaprenyl diphosphate synthase: uppS (KAQ61_03955).
